A KEGG organism pathway
Organism: Bibersteinia trehalosi USDA-ARS-USMARC-190 (Prokaryotes > Bacteria > other Gammaproteobacteria > Bibersteinia)
Projected from a reference pathway through KEGG orthologs, so not all of it need apply to this organism.

## Genes
F544_11650: 30S ribosomal protein S1 [K02945]
F544_12230: 30S ribosomal protein S2 [K02967]
F544_21500: 30S ribosomal protein S3 [K02982]
F544_20020: 30S ribosomal protein S4 [K02986]
F544_20080: 30S ribosomal protein S5 [K02988]
F544_8490: 30S ribosomal protein S6 [K02990]
F544_4090: 30S ribosomal protein S7 [K02992]
F544_20110: 30S ribosomal protein S8 [K02994]
F544_10810: 30S ribosomal protein S9 [K02996]
F544_21570: 30S ribosomal protein S10 [K02946]
F544_20030: 30S ribosomal protein S11 [K02948]
F544_4100: 30S ribosomal protein S12 [K02950]
F544_20040: 30S ribosomal protein S13 [K02952]
F544_20120: 30S ribosomal protein S14 [K02954]
F544_18150: 30S ribosomal protein S15 [K02956]
F544_19990: 30S ribosomal protein S16 [K02959]
F544_21470: 30S ribosomal protein S17 [K02961]
F544_8510: 30S ribosomal protein S18 [K02963]
F544_21520: 30S ribosomal protein S19 [K02965]
F544_2250: 30S ribosomal protein S20 [K02968]
F544_4110: 30S ribosomal protein S21 [K02970]
F544_22620: 50S ribosomal protein L1 [K02863]
F544_21530: 50S ribosomal protein L2 [K02886]
F544_21560: 50S ribosomal protein L3 [K02906]
F544_21550: 50S ribosomal protein L4 [K02926]
F544_20130: 50S ribosomal protein L5 [K02931]
F544_20100: 50S ribosomal protein L6 [K02933]
F544_22600: 50S ribosomal protein L7/L12 [K02935]
F544_8520: 50S ribosomal protein L9 [K02939]
F544_22610: 50S ribosomal protein L10 [K02864]
F544_22630: 50S ribosomal protein L11 [K02867]
F544_10800: 50S ribosomal protein L13 [K02871]
F544_20150: 50S ribosomal protein L14 [K02874]
F544_20060: 50S ribosomal protein L15 [K02876]
F544_21490: 50S ribosomal protein L16 [K02878]
F544_20000: 50S ribosomal protein L17 [K02879]
F544_20090: 50S ribosomal protein L18 [K02881]
F544_19960: 50S ribosomal protein L19 [K02884]
F544_15890: 50S ribosomal protein L20 [K02887]
F544_19700: 50S ribosomal protein L21 [K02888]
F544_21510: 50S ribosomal protein L22 [K02890]
F544_21540: 50S ribosomal protein L23 [K02892]
F544_20140: 50S ribosomal protein L24 [K02895]
F544_13060: 50S ribosomal protein L25 [K02897]
F544_19710: 50S ribosomal protein L27 [K02899]
F544_19830: 50S ribosomal protein L28 [K02902]
F544_21480: 50S ribosomal protein L29 [K02904]
F544_20070: 50S ribosomal protein L30 [K02907]
F544_17360: 50S ribosomal protein L31 type B [K02909]
F544_15480: 50S ribosomal protein L31 [K02909]
F544_4710: 50S ribosomal protein L32 [K02911]
F544_19820: 50S ribosomal protein L33 [K02913]
F544_3480: 50S ribosomal protein L34 [K02914]
F544_15900: 50S ribosomal protein L35 [K02916]
F544_17350: 50S ribosomal protein L36 [K02919]
F544_r150: 16S ribosomal RNA [K01977]
F544_r140: 16S ribosomal RNA [K01977]
F544_r160: 16S ribosomal RNA [K01977]
F544_r180: 16S ribosomal RNA [K01977]
F544_r190: 16S ribosomal RNA [K01977]
F544_r170: 16S ribosomal RNA [K01977]
F544_r120: 23S ribosomal RNA [K01980]
F544_r90: 23S ribosomal RNA [K01980]
F544_r80: 23S ribosomal RNA [K01980]
F544_r110: 23S ribosomal RNA [K01980]
F544_r100: 23S ribosomal RNA [K01980]
F544_r130: 23S ribosomal RNA [K01980]
F544_r10: 5S ribosomal RNA [K01985]
F544_r50: 5S ribosomal RNA [K01985]
F544_r70: 5S ribosomal RNA [K01985]
F544_r40: 5S ribosomal RNA [K01985]
F544_r60: 5S ribosomal RNA [K01985]
F544_r30: 5S ribosomal RNA [K01985]
F544_r20: 5S ribosomal RNA [K01985]

This pathway is Ribosome - Bibersteinia trehalosi USDA-ARS-USMARC-190.
KEGG pathway btra03010
Class: Genetic Information Processing > Translation
